Exchange/demand reaction in Aliivibrio salmonicida
Subsystem of Aliivibrio_salmonicida_A_NWS_MAG_00012_testmultiplegenomes (TheMEMOLab/SalmonMicrobialGenomeAtlas_SMGA), a genome-scale metabolic model of Aliivibrio salmonicida. It holds 107 reactions and 67 genes.

1. Demand for ATP, Cytosolic (DM_atp_c_)
   ATP + H2O => ADP + H+ + phosphate  (cytosol)

2. DNA replication (dreplication)
   => DNA replication  (cytosol)
   Genes: (Aliivibrio_salmonicida_A_NWS_MAG_00012__testmultiplegenomes.RAST.CDS.2637 or Aliivibrio_salmonicida_A_NWS_MAG_00012__testmultiplegenomes.RAST.CDS.299) or (Aliivibrio_salmonicida_A_NWS_MAG_00012__testmultiplegenomes.RAST.CDS.2294 and Aliivibrio_salmonicida_A_NWS_MAG_00012__testmultiplegenomes.RAST.CDS.2314 and Aliivibrio_salmonicida_A_NWS_MAG_00012__testmultiplegenomes.RAST.CDS.310 and Aliivibrio_salmonicida_A_NWS_MAG_00012__testmultiplegenomes.RAST.CDS.646 and Aliivibrio_salmonicida_A_NWS_MAG_00012__testmultiplegenomes.RAST.CDS.85 and Aliivibrio_salmonicida_A_NWS_MAG_00012__testmultiplegenomes.RAST.CDS.603 and Aliivibrio_salmonicida_A_NWS_MAG_00012__testmultiplegenomes.RAST.CDS.1838 and Aliivibrio_salmonicida_A_NWS_MAG_00012__testmultiplegenomes.RAST.CDS.2295 and Aliivibrio_salmonicida_A_NWS_MAG_00012__testmultiplegenomes.RAST.CDS.2297 and Aliivibrio_salmonicida_A_NWS_MAG_00012__testmultiplegenomes.RAST.CDS.2179 and Aliivibrio_salmonicida_A_NWS_MAG_00012__testmultiplegenomes.RAST.CDS.1970) or Aliivibrio_salmonicida_A_NWS_MAG_00012__testmultiplegenomes.RAST.CDS.359 or Aliivibrio_salmonicida_A_NWS_MAG_00012__testmultiplegenomes.RAST.CDS.57 or Aliivibrio_salmonicida_A_NWS_MAG_00012__testmultiplegenomes.RAST.CDS.104

3. Protein biosynthesis (pbiosynthesis)
   => Protein biosynthesis  (cytosol)
   Genes: (Aliivibrio_salmonicida_A_NWS_MAG_00012__testmultiplegenomes.RAST.CDS.1631 and Aliivibrio_salmonicida_A_NWS_MAG_00012__testmultiplegenomes.RAST.CDS.1884 and Aliivibrio_salmonicida_A_NWS_MAG_00012__testmultiplegenomes.RAST.CDS.1941 and Aliivibrio_salmonicida_A_NWS_MAG_00012__testmultiplegenomes.RAST.CDS.2094 and Aliivibrio_salmonicida_A_NWS_MAG_00012__testmultiplegenomes.RAST.CDS.86 and Aliivibrio_salmonicida_A_NWS_MAG_00012__testmultiplegenomes.RAST.CDS.1672 and Aliivibrio_salmonicida_A_NWS_MAG_00012__testmultiplegenomes.RAST.CDS.1632 and Aliivibrio_salmonicida_A_NWS_MAG_00012__testmultiplegenomes.RAST.CDS.325 and Aliivibrio_salmonicida_A_NWS_MAG_00012__testmultiplegenomes.RAST.CDS.1813 and Aliivibrio_salmonicida_A_NWS_MAG_00012__testmultiplegenomes.RAST.CDS.2570 and Aliivibrio_salmonicida_A_NWS_MAG_00012__testmultiplegenomes.RAST.CDS.1669 and Aliivibrio_salmonicida_A_NWS_MAG_00012__testmultiplegenomes.RAST.CDS.752 and Aliivibrio_salmonicida_A_NWS_MAG_00012__testmultiplegenomes.RAST.CDS.2017 and Aliivibrio_salmonicida_A_NWS_MAG_00012__testmultiplegenomes.RAST.CDS.2698 and Aliivibrio_salmonicida_A_NWS_MAG_00012__testmultiplegenomes.RAST.CDS.668 and Aliivibrio_salmonicida_A_NWS_MAG_00012__testmultiplegenomes.RAST.CDS.667 and Aliivibrio_salmonicida_A_NWS_MAG_00012__testmultiplegenomes.RAST.CDS.613 and Aliivibrio_salmonicida_A_NWS_MAG_00012__testmultiplegenomes.RAST.CDS.2734 and Aliivibrio_salmonicida_A_NWS_MAG_00012__testmultiplegenomes.RAST.CDS.56 and Aliivibrio_salmonicida_A_NWS_MAG_00012__testmultiplegenomes.RAST.CDS.1767 and Aliivibrio_salmonicida_A_NWS_MAG_00012__testmultiplegenomes.RAST.CDS.1870 and Aliivibrio_salmonicida_A_NWS_MAG_00012__testmultiplegenomes.RAST.CDS.1873 and Aliivibrio_salmonicida_A_NWS_MAG_00012__testmultiplegenomes.RAST.CDS.546 and Aliivibrio_salmonicida_A_NWS_MAG_00012__testmultiplegenomes.RAST.CDS.2327 and Aliivibrio_salmonicida_A_NWS_MAG_00012__testmultiplegenomes.RAST.CDS.954 and Aliivibrio_salmonicida_A_NWS_MAG_00012__testmultiplegenomes.RAST.CDS.2696 and (Aliivibrio_salmonicida_A_NWS_MAG_00012__testmultiplegenomes.RAST.CDS.2200 or Aliivibrio_salmonicida_A_NWS_MAG_00012__testmultiplegenomes.RAST.CDS.1836) and Aliivibrio_salmonicida_A_NWS_MAG_00012__testmultiplegenomes.RAST.CDS.955 and Aliivibrio_salmonicida_A_NWS_MAG_00012__testmultiplegenomes.RAST.CDS.478 and Aliivibrio_salmonicida_A_NWS_MAG_00012__testmultiplegenomes.RAST.CDS.479 and Aliivibrio_salmonicida_A_NWS_MAG_00012__testmultiplegenomes.RAST.CDS.2011 and Aliivibrio_salmonicida_A_NWS_MAG_00012__testmultiplegenomes.RAST.CDS.1287 and Aliivibrio_salmonicida_A_NWS_MAG_00012__testmultiplegenomes.RAST.CDS.73 and Aliivibrio_salmonicida_A_NWS_MAG_00012__testmultiplegenomes.RAST.CDS.1812 and Aliivibrio_salmonicida_A_NWS_MAG_00012__testmultiplegenomes.RAST.CDS.855 and Aliivibrio_salmonicida_A_NWS_MAG_00012__testmultiplegenomes.RAST.CDS.2699 and Aliivibrio_salmonicida_A_NWS_MAG_00012__testmultiplegenomes.RAST.CDS.106 and Aliivibrio_salmonicida_A_NWS_MAG_00012__testmultiplegenomes.RAST.CDS.854 and Aliivibrio_salmonicida_A_NWS_MAG_00012__testmultiplegenomes.RAST.CDS.2290) or Aliivibrio_salmonicida_A_NWS_MAG_00012__testmultiplegenomes.RAST.CDS.308 or Aliivibrio_salmonicida_A_NWS_MAG_00012__testmultiplegenomes.RAST.CDS.2649 or Aliivibrio_salmonicida_A_NWS_MAG_00012__testmultiplegenomes.RAST.CDS.477 or Aliivibrio_salmonicida_A_NWS_MAG_00012__testmultiplegenomes.RAST.CDS.480

4. RNA transcription (rtranscription)
   => RNA transcription  (cytosol)
   Genes: Aliivibrio_salmonicida_A_NWS_MAG_00012__testmultiplegenomes.RAST.CDS.1127 and Aliivibrio_salmonicida_A_NWS_MAG_00012__testmultiplegenomes.RAST.CDS.103 and Aliivibrio_salmonicida_A_NWS_MAG_00012__testmultiplegenomes.RAST.CDS.2289 and (Aliivibrio_salmonicida_A_NWS_MAG_00012__testmultiplegenomes.RAST.CDS.482 or Aliivibrio_salmonicida_A_NWS_MAG_00012__testmultiplegenomes.RAST.CDS.481) and Aliivibrio_salmonicida_A_NWS_MAG_00012__testmultiplegenomes.RAST.CDS.2323 and Aliivibrio_salmonicida_A_NWS_MAG_00012__testmultiplegenomes.RAST.CDS.1047 and (Aliivibrio_salmonicida_A_NWS_MAG_00012__testmultiplegenomes.RAST.CDS.482 or Aliivibrio_salmonicida_A_NWS_MAG_00012__testmultiplegenomes.RAST.CDS.481)

Boundary reactions, cytosol, leaves the system: 5-deoxyribose; KDO(2)-lipid IV(A) with laurate.

Boundary reactions, cytosol, both ways: 4,5-dihydroxy-2,3-pentanedione; Produced biomass.

Boundary reactions, extracellular space, both ways: 1,5-Diaminopentane; meso-2,6-Diaminoheptanedioate; 4-hydroxybenzoate; Acetate; Acetaldehyde; N-acetyl-D-glucosamine; Adenosylcobalamin; D-alanine; L-alanine; D-Alanyl-D-alanine; S-Adenosyl-L-methionine; Arbutin; L-arginine; L-aspartate; Biotin; calcium(2+); Cob(I)alamin; Cadmium; cellobiose; L-cysteinylglycine; Choline; N,N-diacetylchitobiose; Chloride; Carbon dioxide; Co2+; cytosine; Cu2+; Deoxycytidine; laurate; Ethanol; Fe2+; Fe3+; Formate; D-Fructose; Fumarate; galactitol; D-Glucosamine; glycolaldehyde; D-glucose; L-glutamate; glycine betaine; Glycerol; Glycerol 3-phosphate; Gly-Cys; proton; Water; Hexadecanoate (n-C16:0); Hg2+; L-histidine; L-isoleucine; potassium; D-lactate; L-leucine; L-lysine; L-malate; Maltose; Maltohexaose; maltotriose; D-Mannose; L-methionine; magnesium; Mn2+; D-Mannitol; Sodium; Nicotinate; Ammonium; nickel; NMN; O2; octadecanoate (n-C18:0); Ornithine; oxalate(2-); Lead; L-phenylalanine; Protoheme; hydrogenphosphate; (R)-Pantothenate; Diphosphate; Phenylpropanoate; L-proline; Putrescine; Pyridoxal; Riboflavin; Salicin; D-glucitol; L-serine; Siroheme; sulfate; Spermidine; Succinate; Sucrose; Thiamin; Trehalose; L-tryptophan; tetradecanoate (n-C14:0); L-tyrosine; uracil; L-valine; Zinc.

Genes: Aliivibrio_salmonicida_A_NWS_MAG_00012__testmultiplegenomes.RAST.CDS.2637, Aliivibrio_salmonicida_A_NWS_MAG_00012__testmultiplegenomes.RAST.CDS.299, Aliivibrio_salmonicida_A_NWS_MAG_00012__testmultiplegenomes.RAST.CDS.2294, Aliivibrio_salmonicida_A_NWS_MAG_00012__testmultiplegenomes.RAST.CDS.2314, Aliivibrio_salmonicida_A_NWS_MAG_00012__testmultiplegenomes.RAST.CDS.310, Aliivibrio_salmonicida_A_NWS_MAG_00012__testmultiplegenomes.RAST.CDS.646, Aliivibrio_salmonicida_A_NWS_MAG_00012__testmultiplegenomes.RAST.CDS.85, Aliivibrio_salmonicida_A_NWS_MAG_00012__testmultiplegenomes.RAST.CDS.603, Aliivibrio_salmonicida_A_NWS_MAG_00012__testmultiplegenomes.RAST.CDS.1838, Aliivibrio_salmonicida_A_NWS_MAG_00012__testmultiplegenomes.RAST.CDS.2295, Aliivibrio_salmonicida_A_NWS_MAG_00012__testmultiplegenomes.RAST.CDS.2297, Aliivibrio_salmonicida_A_NWS_MAG_00012__testmultiplegenomes.RAST.CDS.2179, Aliivibrio_salmonicida_A_NWS_MAG_00012__testmultiplegenomes.RAST.CDS.1970, Aliivibrio_salmonicida_A_NWS_MAG_00012__testmultiplegenomes.RAST.CDS.359, Aliivibrio_salmonicida_A_NWS_MAG_00012__testmultiplegenomes.RAST.CDS.57, Aliivibrio_salmonicida_A_NWS_MAG_00012__testmultiplegenomes.RAST.CDS.104, Aliivibrio_salmonicida_A_NWS_MAG_00012__testmultiplegenomes.RAST.CDS.1631, Aliivibrio_salmonicida_A_NWS_MAG_00012__testmultiplegenomes.RAST.CDS.1884, Aliivibrio_salmonicida_A_NWS_MAG_00012__testmultiplegenomes.RAST.CDS.1941, Aliivibrio_salmonicida_A_NWS_MAG_00012__testmultiplegenomes.RAST.CDS.2094, Aliivibrio_salmonicida_A_NWS_MAG_00012__testmultiplegenomes.RAST.CDS.86, Aliivibrio_salmonicida_A_NWS_MAG_00012__testmultiplegenomes.RAST.CDS.1672, Aliivibrio_salmonicida_A_NWS_MAG_00012__testmultiplegenomes.RAST.CDS.1632, Aliivibrio_salmonicida_A_NWS_MAG_00012__testmultiplegenomes.RAST.CDS.325, Aliivibrio_salmonicida_A_NWS_MAG_00012__testmultiplegenomes.RAST.CDS.1813, Aliivibrio_salmonicida_A_NWS_MAG_00012__testmultiplegenomes.RAST.CDS.2570, Aliivibrio_salmonicida_A_NWS_MAG_00012__testmultiplegenomes.RAST.CDS.1669, Aliivibrio_salmonicida_A_NWS_MAG_00012__testmultiplegenomes.RAST.CDS.752, Aliivibrio_salmonicida_A_NWS_MAG_00012__testmultiplegenomes.RAST.CDS.2017, Aliivibrio_salmonicida_A_NWS_MAG_00012__testmultiplegenomes.RAST.CDS.2698, Aliivibrio_salmonicida_A_NWS_MAG_00012__testmultiplegenomes.RAST.CDS.668, Aliivibrio_salmonicida_A_NWS_MAG_00012__testmultiplegenomes.RAST.CDS.667, Aliivibrio_salmonicida_A_NWS_MAG_00012__testmultiplegenomes.RAST.CDS.613, Aliivibrio_salmonicida_A_NWS_MAG_00012__testmultiplegenomes.RAST.CDS.2734, Aliivibrio_salmonicida_A_NWS_MAG_00012__testmultiplegenomes.RAST.CDS.56, Aliivibrio_salmonicida_A_NWS_MAG_00012__testmultiplegenomes.RAST.CDS.1767, Aliivibrio_salmonicida_A_NWS_MAG_00012__testmultiplegenomes.RAST.CDS.1870, Aliivibrio_salmonicida_A_NWS_MAG_00012__testmultiplegenomes.RAST.CDS.1873, Aliivibrio_salmonicida_A_NWS_MAG_00012__testmultiplegenomes.RAST.CDS.546, Aliivibrio_salmonicida_A_NWS_MAG_00012__testmultiplegenomes.RAST.CDS.2327, Aliivibrio_salmonicida_A_NWS_MAG_00012__testmultiplegenomes.RAST.CDS.954, Aliivibrio_salmonicida_A_NWS_MAG_00012__testmultiplegenomes.RAST.CDS.2696, Aliivibrio_salmonicida_A_NWS_MAG_00012__testmultiplegenomes.RAST.CDS.2200, Aliivibrio_salmonicida_A_NWS_MAG_00012__testmultiplegenomes.RAST.CDS.1836, Aliivibrio_salmonicida_A_NWS_MAG_00012__testmultiplegenomes.RAST.CDS.955, Aliivibrio_salmonicida_A_NWS_MAG_00012__testmultiplegenomes.RAST.CDS.478, Aliivibrio_salmonicida_A_NWS_MAG_00012__testmultiplegenomes.RAST.CDS.479, Aliivibrio_salmonicida_A_NWS_MAG_00012__testmultiplegenomes.RAST.CDS.2011, Aliivibrio_salmonicida_A_NWS_MAG_00012__testmultiplegenomes.RAST.CDS.1287, Aliivibrio_salmonicida_A_NWS_MAG_00012__testmultiplegenomes.RAST.CDS.73, Aliivibrio_salmonicida_A_NWS_MAG_00012__testmultiplegenomes.RAST.CDS.1812, Aliivibrio_salmonicida_A_NWS_MAG_00012__testmultiplegenomes.RAST.CDS.855, Aliivibrio_salmonicida_A_NWS_MAG_00012__testmultiplegenomes.RAST.CDS.2699, Aliivibrio_salmonicida_A_NWS_MAG_00012__testmultiplegenomes.RAST.CDS.106, Aliivibrio_salmonicida_A_NWS_MAG_00012__testmultiplegenomes.RAST.CDS.854, Aliivibrio_salmonicida_A_NWS_MAG_00012__testmultiplegenomes.RAST.CDS.2290, Aliivibrio_salmonicida_A_NWS_MAG_00012__testmultiplegenomes.RAST.CDS.308, Aliivibrio_salmonicida_A_NWS_MAG_00012__testmultiplegenomes.RAST.CDS.2649, Aliivibrio_salmonicida_A_NWS_MAG_00012__testmultiplegenomes.RAST.CDS.477, Aliivibrio_salmonicida_A_NWS_MAG_00012__testmultiplegenomes.RAST.CDS.480, Aliivibrio_salmonicida_A_NWS_MAG_00012__testmultiplegenomes.RAST.CDS.1127, Aliivibrio_salmonicida_A_NWS_MAG_00012__testmultiplegenomes.RAST.CDS.103, Aliivibrio_salmonicida_A_NWS_MAG_00012__testmultiplegenomes.RAST.CDS.2289, Aliivibrio_salmonicida_A_NWS_MAG_00012__testmultiplegenomes.RAST.CDS.482, Aliivibrio_salmonicida_A_NWS_MAG_00012__testmultiplegenomes.RAST.CDS.481, Aliivibrio_salmonicida_A_NWS_MAG_00012__testmultiplegenomes.RAST.CDS.2323, Aliivibrio_salmonicida_A_NWS_MAG_00012__testmultiplegenomes.RAST.CDS.1047